Glycolysis / Gluconeogenesis in an organism or community that the file does not name
Subsystem of AAA023J06_SEED_model (celawson87/reverseEcology), a genome-scale metabolic model of an organism or community that the file does not name. It holds 7 reactions and 14 genes.
The model file names no subsystems; reactions are grouped by the subsystem or pathway that their identifiers have in BiGG, VMH, KEGG or MetaCyc, so a group may be only a fragment of its pathway.

1. Ethanol:NAD+ oxidoreductase, EC 1.1.1.1
   Ethanol + NAD ⇌ H+ + NADH + Acetaldehyde  (cytosol_0)
   Genes: kb|g.261661.CDS.345 or kb|g.261661.CDS.451 or kb|g.261661.CDS.153

2. Acetaldehyde:NAD+ oxidoreductase, EC 1.2.1.3
   H2O + NAD + Acetaldehyde → 2 H+ + NADH + Acetate  (cytosol_0)
   Genes: kb|g.261661.CDS.452 or kb|g.261661.CDS.694 or kb|g.261661.CDS.672 or kb|g.261661.CDS.669 or kb|g.261661.CDS.252

3. Acetate:CoA ligase (AMP-forming), EC 6.2.1.1
   H+ + ATP + Acetate + CoA ⇌ AMP + PPi + Acetyl-CoA  (cytosol_0)
   Genes: kb|g.261661.CDS.574

4. alpha-D-Glucose 6-phosphate ketol-isomerase, EC 5.1.3.15
   D-glucose-6-phosphate ⇌ beta-D-Glucose 6-phosphate  (cytosol_0)
   Genes: kb|g.261661.CDS.632

5. beta-D-Glucose 6-phosphate ketol-isomerase, EC 5.3.1.9
   beta-D-Glucose 6-phosphate ⇌ D-fructose-6-phosphate  (cytosol_0)
   Genes: kb|g.261661.CDS.632

6. pyruvate:thiamin diphosphate acetaldehydetransferase, EC 2.2.1.6
   H+ + Pyruvate + TPP → 2-Hydroxyethyl-ThPP + CO2  (cytosol_0)
   Genes: ((kb|g.261661.CDS.251 or kb|g.261661.CDS.273) and kb|g.261661.CDS.274) or kb|g.261661.CDS.477

7. 2-(alpha-Hydroxyethyl)thiamine diphosphate:lipoamide, EC 1.2.4.1
   Lipoamide + 2-Hydroxyethyl-ThPP ⇌ S-Acetyldihydrolipoamide + TPP  (cytosol_0)
   Genes: kb|g.261661.CDS.477